L-Carnitine Degradation I (SMP0470432)

Organism: Bacteroides faecis MAJ27
Category: Metabolite Pathway / Metabolic
Propagated by homology from SMP0002051

Description
L-Carnitine can stimulate anaerobic growth of E.coli when exogenous electron acceptors (i.e. nitrate, etc.) are absent. During anaerobic growth, E.coli can reduce L-carnitine to γ-butyrobetaine by CoA-linked intermediates when carbon and nitrogen are present in the system. Therefore, L-carnitine may act as external electron acceptor for anaerobic growth as well as generation of an osmoprotectant for cell.